Pentose phosphate pathway in Holdemanella biformis
Subsystem of 1735.0 (lanl/friendlyNets), a genome-scale metabolic model of Holdemanella biformis. It holds 11 reactions and 21 genes.
The model file names no subsystems; reactions are grouped by the subsystem or pathway that their identifiers have in BiGG, VMH, KEGG or MetaCyc, so a group may be only a fragment of its pathway.

reaction | equation | compartment | EC | gene rule | PMID
rxn01123_c0: ATP:2-dehydro-3-deoxy-D-gluconate 6-phosphotransferase | 2-keto-3-deoxygluconate + ATP => ADP + H+ + 2-Keto-3-deoxy-6-phosphogluconate | cytosol | 2.7.1.178, 2.7.1.45 | WP_270464357.1 | -
rxn03884_c0: 2-dehydro-3-deoxy-D-gluconate-6-phosphate D-glyceraldehyde-3-phosphate-lyase | 2-Keto-3-deoxy-6-phosphogluconate <=> Pyruvate + Glyceraldehyde3-phosphate | cytosol | 4.1.2.-, 4.1.2.14 | WP_270464371.1 | -
rxn01333_c0: sedoheptulose-7-phosphate:D-glyceraldehyde-3-phosphate glyceronetransferase | Sedoheptulose7-phosphate + Glyceraldehyde3-phosphate <=> D-fructose-6-phosphate + D-Erythrose4-phosphate | cytosol | 2.2.1.2 | WP_003864081.1 | -
rxn00784_c0: 2-deoxy-D-ribose-5-phosphate acetaldehyde-lyase (D-glyceraldehyde-3-phosphate-forming) | deoxyribose-5-phosphate <=> Acetaldehyde + Glyceraldehyde3-phosphate | cytosol | 4.1.2.4 | WP_270464363.1 or WP_270464944.1 or WP_270463628.1 | -
rxn01200_c0: Sedoheptulose-7-phosphate:D-glyceraldehyde-3-phosphate glycolaldehyde transferase | Glyceraldehyde3-phosphate + Sedoheptulose7-phosphate <=> ribose-5-phosphate + D-Xylulose5-phosphate | cytosol | 2.2.1.1 | WP_270463088.1 or WP_270463593.1 or WP_118356888.1 or WP_270464940.1 or WP_270464360.1 or WP_270463554.1 or WP_270464361.1 or WP_270463760.1 or WP_270464941.1 or WP_270463230.1 | -
rxn00777_c0: D-ribose-5-phosphate aldose-ketose-isomerase | ribose-5-phosphate <=> D-Ribulose5-phosphate | cytosol | 5.3.1.6 | WP_118011403.1 | -
rxn01116_c0: D-Ribulose-5-phosphate 3-epimerase | D-Ribulose5-phosphate <=> D-Xylulose5-phosphate | cytosol | 5.1.3.1 | WP_270463273.1 | -
rxn03643_c0: D-arabino-hex-3-ulose-6-phosphate formaldehyde-lyase (D-ribulose-5-phosphate-forming) | Formaldehyde + D-Ribulose5-phosphate <=> D-arabino-6-Phospho-hex-3-ulose | cytosol | 4.1.2.43 | WP_270463863.1 | -
rxn00770_c0: ATP:D-ribose-5-phosphate diphosphotransferase | ATP + ribose-5-phosphate <=> AMP + H+ + PRPP | cytosol | 2.7.6.1 | WP_003865743.1 | -
rxn00778_c0: D-Ribose 1,5-phosphomutase | Ribose 1-phosphate <=> ribose-5-phosphate | cytosol | 5.4.2.2, 5.4.2.7 | WP_270465050.1 | -
rxn01986_c0: 2-Deoxy-D-ribose 1-phosphate 1,5-phosphomutase | deoxyribose-1-phosphate <=> deoxyribose-5-phosphate | cytosol | 5.4.2.7 | WP_270465050.1 | -